Lactobacillus crispatus strain JCM 5810 (Tjmoutinho/Lactobacillus): Primary bile acid biosynthesis
Organism: Lactobacillus crispatus
6 reactions and 2 genes.
The model file names no subsystems; reactions are grouped by the subsystem or pathway that their identifiers have in BiGG, VMH, KEGG or MetaCyc, so a group may be only a fragment of its pathway.

1. chenodeoxycholoyltaurine amidohydrolase, EC 3.5.1.24, 3.5.1.74
   H2O + Taurochenodeoxycholate <-> Taurine + Chenodiol  (cytosol)
   Genes: 47770__SBML_DOT%SBML_DOT__peg_._438

2. Taurocholate amidohydrolase, EC 3.5.1.24
   H2O + Taurocholate <-> Taurine + Cholate  (cytosol)
   Genes: 47770__SBML_DOT%SBML_DOT__peg_._438

3. Glycocholate amidohydrolase, EC 3.5.1.24
   H2O + Glycocholate <-> Glycine + Cholate  (cytosol)
   Genes: 47770__SBML_DOT%SBML_DOT__peg_._438

4. Glycochenodeoxycholate amidohydrolase, EC 3.5.1.24
   H2O + Glycochenodeoxycholate <-> Glycine + Chenodiol  (cytosol)
   Genes: 47770__SBML_DOT%SBML_DOT__peg_._438

5. 3alpha,7alpha,12alpha-trihydroxy-5beta-cholanoyl-CoA:propanoyl-CoA C-acyltransferase, EC 2.3.1.176
   Propionyl-CoA + Choloyl-CoA <-> CoA + 3alpha,7alpha,12alpha-Trihydroxy-5beta-24-oxocholestanoyl-CoA  (cytosol)
   Genes: 47770__SBML_DOT%SBML_DOT__peg_._994

6. Propanoyl-CoA:acetyl-CoA C-acyltransferase, EC 2.3.1.176
   Propionyl-CoA + Chenodeoxycholoyl-CoA <-> CoA + 3alpha,7alpha-Dihydroxy-5beta-24-oxocholestanoyl-CoA  (cytosol)
   Genes: 47770__SBML_DOT%SBML_DOT__peg_._994

Genes: 47770__SBML_DOT%SBML_DOT__peg_._438, 47770__SBML_DOT%SBML_DOT__peg_._994